A KEGG organism pathway
Organism: Streptomyces tanashiensis (Prokaryotes > Bacteria > Actinomycetota > Streptomyces) (part 8 of 9)
Genes are placed on KEGG's reference pathway by orthology. The organism may not use every step.

Further reactions
- NAD+ <=> NADP+. ATP + NAD+ <=> ADP + NADP+ (R00104, EC 2.7.1.23). Catalysed by NAD+ kinase: LDH80_30415.
- NAD+ <=> Nicotinamide. NAD+ + Histone N6-acetyl-L-lysine + H2O <=> Nicotinamide + Histone-L-lysine + O-Acetyl-ADP-ribose + H+ (R10633, EC 2.3.1.286). Catalysed by NAD-dependent protein deacetylase/lipoamidase: LDH80_08590.
- NAD+ <=> Nicotinamide. NAD+ + Protein N6-acetyl-L-lysine + H2O <=> Nicotinamide + Protein lysine + O-Acetyl-ADP-ribose + H+ (R10634, EC 2.3.1.286). Catalysed by NAD-dependent protein deacetylase/lipoamidase: LDH80_08590.
- dGDP <=> dGTP. dGTP + Pyruvate <=> dGDP + Phosphoenolpyruvate (R01858, EC 2.7.1.40). Catalysed by pyruvate kinase: pyk.
- dGDP <=> dGMP. ATP + dGMP <=> ADP + dGDP (R02090, EC 2.7.4.8). Catalysed by guanylate kinase: gmk.
- dCDP <=> dCMP. ATP + dCMP <=> ADP + dCDP (R01665, EC 2.7.4.25). Catalysed by CMP/dCMP kinase: cmk.
- Links Enzyme N6-(lipoyl)lysine + 4-Methyl-2-oxopentanoate and [Dihydrolipoyllysine-residue (2-methylpropanoyl)transferase] S-(3-methylbutanoyl)dihydrolipoyllysine. 4-Methyl-2-oxopentanoate + Enzyme N6-(lipoyl)lysine <=> [Dihydrolipoyllysine-residue (2-methylpropanoyl)transferase] S-(3-methylbutanoyl)dihydrolipoyllysine + CO2 (R01702, EC 1.2.4.4). Catalysed by 2-oxoisovalerate dehydrogenase E1 component subunit alpha: pdhA; 2-oxoisovalerate dehydrogenase E1 component subunit beta: LDH80_20615, LDH80_20700.
- GDP-mannose <=> GDP-D-mannuronate. GDP-mannose + H2O + 2 NAD+ <=> GDP-D-mannuronate + 2 NADH + 2 H+ (R00880, EC 1.1.1.132). Catalysed by GDP-mannose 6-dehydrogenase: LDH80_04755.
- L-Alanine <=> Pyruvate. L-Alanine + NAD+ + H2O <=> Pyruvate + Ammonia + NADH + H+ (R00396, EC 1.4.1.1). Catalysed by alanine dehydrogenase: ald (LDH80_30475).
- L-Alanine <=> D-Alanine (R00401, EC 5.1.1.1). Catalysed by alanine racemase: alr (LDH80_16460).
- L-Citrulline <=> L-Arginine. L-Arginine + H2O <=> L-Citrulline + Ammonia (R00552, EC 3.5.3.6). Catalysed by arginine deiminase: LDH80_03765, LDH80_10290.
- N(omega)-Hydroxyarginine <=> Nitric oxide. 2 N(omega)-Hydroxyarginine + Reduced flavodoxin + 2 Oxygen <=> 2 L-Citrulline + 2 Nitric oxide + Oxidized flavodoxin + 2 H2O (R11713, EC 1.14.14.47). Catalysed by nitric-oxide synthase, bacterial: LDH80_35820.
- 4-Guanidinobutanamide <=> 4-Guanidinobutanoate. 4-Guanidinobutanamide + H2O <=> 4-Guanidinobutanoate + Ammonia (R03180, EC 3.5.1.4). Catalysed by amidase: LDH80_10825, LDH80_34220, LDH80_37165, LDH80_37520.
- L-Arginine <=> D-Arginine (R00567, EC 5.1.1.10). Catalysed by amino-acid racemase: LDH80_25115.
- D-Arginine <=> 5-Guanidino-2-oxopentanoate. D-Arginine + H2O + Oxygen <=> 5-Guanidino-2-oxopentanoate + Ammonia + Hydrogen peroxide (R02923, EC 1.4.3.3). Catalysed by D-amino-acid oxidase: LDH80_07840.
- L-Arginine <=> N(omega)-Hydroxyarginine. 2 L-Arginine + 2 Reduced flavodoxin + 2 Oxygen <=> 2 N(omega)-Hydroxyarginine + 2 Oxidized flavodoxin + 2 H2O (R11712, EC 1.14.14.47). Catalysed by nitric-oxide synthase, bacterial: LDH80_35820.
- L-Citrulline <=> L-Arginine. 2 L-Arginine + 3 Reduced flavodoxin + 4 Oxygen <=> 2 L-Citrulline + 2 Nitric oxide + 3 Oxidized flavodoxin + 4 H2O (R11711, EC 1.14.14.47). Catalysed by nitric-oxide synthase, bacterial: LDH80_35820.
- Indole <=> L-Tryptophan. L-Serine + Indole <=> L-Tryptophan + H2O (R00674, EC 4.2.1.20). Catalysed by tryptophan synthase alpha chain: trpA; tryptophan synthase beta chain: trpB.
- Pyridoxal phosphate <=> Pyridoxamine phosphate. Pyridoxamine phosphate + H2O + Oxygen <=> Pyridoxal phosphate + Ammonia + Hydrogen peroxide (R00277, EC 1.4.3.5). Catalysed by pyridoxamine 5'-phosphate oxidase: pdxH, LDH80_22955.
- D-Gluconic acid <=> D-Glucono-1,5-lactone. D-Glucono-1,5-lactone + H2O <=> D-Gluconic acid (R01519, EC 3.1.1.17). Catalysed by gluconolactonase: LDH80_35350.
- D-Glucono-1,5-lactone <=> beta-D-Glucose. beta-D-Glucose + NAD+ <=> D-Glucono-1,5-lactone + NADH + H+ (R01520, EC 1.1.1.47). Catalysed by glucose 1-dehydrogenase: LDH80_37010.
- D-Glucono-1,5-lactone <=> beta-D-Glucose. beta-D-Glucose + NADP+ <=> D-Glucono-1,5-lactone + NADPH + H+ (R01521, EC 1.1.1.47). Catalysed by glucose 1-dehydrogenase: LDH80_37010.
- D-Gluconic acid <=> 6-Phospho-D-gluconate. ATP + D-Gluconic acid <=> ADP + 6-Phospho-D-gluconate (R01737, EC 2.7.1.12). Catalysed by gluconokinase: LDH80_31090.
- O-Phospho-L-serine <=> L-Cysteine. O-Phospho-L-serine + Hydrogen sulfide <=> L-Cysteine + Orthophosphate (R07274, EC 2.5.1.47). Catalysed by cysteine synthase: LDH80_34000, LDH80_37155.
- O-Phospho-L-serine <=> S-Sulfo-L-cysteine. O-Phospho-L-serine + Thiosulfate <=> S-Sulfo-L-cysteine + Orthophosphate (R12092, EC 2.8.5.1). Catalysed by S-sulfo-L-cysteine synthase (3-phospho-L-serine-dependent): LDH80_19120.
- Tryptamine <=> Indole-3-acetaldehyde. Tryptamine + H2O + Oxygen <=> Indole-3-acetaldehyde + Ammonia + Hydrogen peroxide (R02173, EC 1.4.3.4). Catalysed by monoamine oxidase: LDH80_30445.
- Androstenedione <=> Androsta-1,4-diene-3,17-dione. Androstenedione + Acceptor <=> Androsta-1,4-diene-3,17-dione + Reduced acceptor (R09884, EC 1.3.99.4). Catalysed by 3-oxosteroid 1-dehydrogenase: LDH80_36425.
- Androsta-1,4-diene-3,17-dione <=> 9alpha-Hydroxyandrosta-1,4-diene-3,17-dione. Androsta-1,4-diene-3,17-dione + 2 Reduced ferredoxin + 2 H+ + Oxygen <=> 9alpha-Hydroxyandrosta-1,4-diene-3,17-dione + 2 Oxidized ferredoxin + H2O (R09860, EC 1.14.15.30). Catalysed by 3-ketosteroid 9alpha-monooxygenase subunit A: LDH80_36365; 3-ketosteroid 9alpha-monooxygenase subunit B: LDH80_36375.
- 3-Hydroxy-9,10-secoandrosta-1,3,5(10)-triene-9,17-dione <=> 3,4-Dihydroxy-9,10-secoandrosta-1,3,5(10)-triene-9,17-dione. 3-Hydroxy-9,10-secoandrosta-1,3,5(10)-triene-9,17-dione + Reduced FMN + Oxygen <=> 3,4-Dihydroxy-9,10-secoandrosta-1,3,5(10)-triene-9,17-dione + FMN + H2O (R09819, EC 1.14.14.12). Catalysed by 3-hydroxy-9,10-secoandrosta-1,3,5(10)-triene-9,17-dione monooxygenase: LDH80_36395, LDH80_36400; 3-hydroxy-9,10-secoandrosta-1,3,5(10)-triene-9,17-dione monooxygenase reductase component: LDH80_17395, LDH80_36415.
- 3,4-Dihydroxy-9,10-secoandrosta-1,3,5(10)-triene-9,17-dione <=> 3-Hydroxy-5,9,17-trioxo-4,5:9,10-disecoandrosta-1(10),2-dien-4-oate. 3,4-Dihydroxy-9,10-secoandrosta-1,3,5(10)-triene-9,17-dione + Oxygen <=> 3-Hydroxy-5,9,17-trioxo-4,5:9,10-disecoandrosta-1(10),2-dien-4-oate (R04597, EC 1.13.11.25). Catalysed by 3,4-dihydroxy-9,10-secoandrosta-1,3,5(10)-triene-9,17-dione 4,5-dioxygenase: LDH80_36410.
- 3-Hydroxy-5,9,17-trioxo-4,5:9,10-disecoandrosta-1(10),2-dien-4-oate <=> 3-[(3aS,4S,7aS)-7a-Methyl-1,5-dioxo-octahydro-1H-inden-4-yl]propanoate. 3-Hydroxy-5,9,17-trioxo-4,5:9,10-disecoandrosta-1(10),2-dien-4-oate + H2O <=> 3-[(3aS,4S,7aS)-7a-Methyl-1,5-dioxo-octahydro-1H-inden-4-yl]propanoate + (2Z,4Z)-2-Hydroxyhexa-2,4-dienoate (R09883, EC 3.7.1.17). Catalysed by 4,5:9,10-diseco-3-hydroxy-5,9,17-trioxoandrosta-1(10),2-diene-4-oate hydrolase: LDH80_36405.
- 3-[(3aS,4S,7aS)-7a-Methyl-1,5-dioxo-octahydro-1H-inden-4-yl]propanoate <=> 3-[(3aS,4S,7aS)-7a-Methyl-1,5-dioxo-octahydro-1H-inden-4-yl]propanoyl-CoA. ATP + 3-[(3aS,4S,7aS)-7a-Methyl-1,5-dioxo-octahydro-1H-inden-4-yl]propanoate + CoA <=> AMP + Diphosphate + 3-[(3aS,4S,7aS)-7a-Methyl-1,5-dioxo-octahydro-1H-inden-4-yl]propanoyl-CoA (R10769, EC 6.2.1.41). Catalysed by HIP---CoA ligase: LDH80_23025, LDH80_36450.
- Thymine <=> Thymidine. Thymidine + Orthophosphate <=> Thymine + 2-Deoxy-D-ribose 1-phosphate (R01570, EC 2.4.2.2, 2.4.2.4). Catalysed by thymidine phosphorylase: LDH80_15770; purine/pyrimidine-nucleoside phosphorylase: LDH80_05520.
- Thymidine <=> dTMP. ATP + Thymidine <=> ADP + dTMP (R01567, EC 2.7.1.21). Catalysed by thymidine kinase: LDH80_11080.
- dTTP <=> dTMP. dTTP + H2O <=> dTMP + Diphosphate (R11323, EC 3.6.1.-). Catalysed by nucleoside triphosphate pyrophosphatase: LDH80_15600.
- Thymidine <=> dTMP. dTMP + H2O <=> Thymidine + Orthophosphate (R01569, EC 3.1.3.5). Catalysed by 5'-nucleotidase: LDH80_18860; 5'-nucleotidase: LDH80_25260; 5'/3'-nucleotidase: LDH80_13715.
- 7,8-Diaminononanoate <=> 8-Amino-7-(carboxyamino)nonanoate. 7,8-Diaminononanoate + CO2 <=> 8-Amino-7-(carboxyamino)nonanoate (R12933, EC 6.3.3.3). Catalysed by dethiobiotin synthetase: bioD.
- 3-Hydroxypimeloyl-CoA <=> 3-Oxopimeloyl-CoA. 3-Hydroxypimeloyl-CoA + NAD+ <=> 3-Oxopimeloyl-CoA + NADH + H+ (R05305, EC 1.1.1.35). Catalysed by 3-hydroxyacyl-CoA dehydrogenase / enoyl-CoA hydratase / 3-hydroxybutyryl-CoA epimerase: LDH80_07905.
- 3-Oxopimeloyl-CoA <=> Glutaryl-CoA. 3-Oxopimeloyl-CoA + CoA <=> Glutaryl-CoA + Acetyl-CoA (R05586, EC 2.3.1.16). Catalysed by acetyl-CoA acyltransferase: LDH80_10135, LDH80_27685.
- Biotin <=> Biotinyl-5'-AMP. ATP + Biotin <=> Diphosphate + Biotinyl-5'-AMP (R01074, EC 6.3.4.15). Catalysed by BirA family transcriptional regulator, biotin operon repressor / biotin---[acetyl-CoA-carboxylase] ligase: LDH80_15575.
- Biotinyl-5'-AMP <=> Holo-[carboxylase]. Biotinyl-5'-AMP + Apo-[carboxylase] <=> AMP + Holo-[carboxylase] (R05145, EC 6.3.4.15). Catalysed by BirA family transcriptional regulator, biotin operon repressor / biotin---[acetyl-CoA-carboxylase] ligase: LDH80_15575.
- Urea <=> HCO3-. Urea + 2 H2O <=> HCO3- + 2 Ammonia (R13420, EC 3.5.1.5). Catalysed by urease subunit alpha: LDH80_12630, LDH80_33345; urease subunit beta: LDH80_33340; urease subunit gamma: LDH80_33335; urease subunit gamma/beta: ureA (LDH80_12635).
- HCO3- <=> CO2. HCO3- + H+ <=> CO2 + H2O (R10092, EC 4.2.1.1). Catalysed by carbonic anhydrase: LDH80_09365, LDH80_21850, LDH80_28790, LDH80_36465.
- alpha-Maltose 1-phosphate <=> Amylose. alpha-Maltose 1-phosphate + Amylose(n) <=> Orthophosphate + Amylose(n+2) (R09994, EC 2.4.99.16). Catalysed by starch synthase (maltosyl-transferring): LDH80_13075.
- Starch <=> Dextrin. Starch <=> Dextrin + Maltose (R02112, EC 3.2.1.1). Catalysed by alpha-amylase: LDH80_28120; maltose alpha-D-glucosyltransferase / alpha-amylase: treS (LDH80_13080).
- Maltodextrin <=> Maltose. Maltodextrin + H2O <=> Maltose (R11262, EC 3.2.1.1). Catalysed by alpha-amylase: LDH80_28120; maltose alpha-D-glucosyltransferase / alpha-amylase: treS.
- Maltose <=> D-Glucose. Maltose + H2O <=> 2 D-Glucose (R00028, EC 3.2.1.20). Catalysed by alpha-glucosidase: LDH80_28110, LDH80_32635.
- Maltose <=> alpha,alpha-Trehalose (R01557, EC 5.4.99.16). Catalysed by maltose alpha-D-glucosyltransferase / alpha-amylase: treS.
- Maltose <=> D-Glucose. Amylose + n D-Glucose <=> n Maltose (R05196, EC 2.4.1.25). Catalysed by 4-alpha-glucanotransferase: malQ.
- Maltose <=> alpha-Maltose 1-phosphate. ATP + Maltose <=> ADP + alpha-Maltose 1-phosphate (R09945, EC 2.7.1.175). Catalysed by maltokinase: LDH80_13085.
- 4a-Hydroxytetrahydrobiopterin <=> Dihydrobiopterin. 4a-Hydroxytetrahydrobiopterin <=> Dihydrobiopterin + H2O (R04734, EC 4.2.1.96). Catalysed by 4a-hydroxytetrahydrobiopterin dehydratase: LDH80_08290.
- Tetrahydrobiopterin <=> 7,8-Dihydrobiopterin. Tetrahydrobiopterin + NADP+ <=> 7,8-Dihydrobiopterin + NADPH + H+ (R11765, EC 1.5.1.3). Catalysed by dihydrofolate reductase: LDH80_04035.
- Naringenin <=> Naringenin 7-O-beta-D-glucoside. Naringenin 7-O-beta-D-glucoside + H2O <=> Naringenin + beta-D-Glucose (R13081, EC 3.2.1.21). Catalysed by beta-glucosidase: LDH80_13710, LDH80_27145; beta-glucosidase: LDH80_06805, LDH80_06980, LDH80_35575, LDH80_38285, LDH80_38315.
- Tyramine <=> 4-Hydroxyphenylacetaldehyde. Tyramine + H2O + Oxygen <=> 4-Hydroxyphenylacetaldehyde + Ammonia + Hydrogen peroxide (R02382, EC 1.4.3.21, 1.4.3.4). Catalysed by monoamine oxidase: LDH80_30445; primary-amine oxidase: LDH80_09825.
- L-2,4-Diaminobutanoate <=> 1,3-Diaminopropane. L-2,4-Diaminobutanoate <=> 1,3-Diaminopropane + CO2 (R07650, EC 4.1.1.86). Catalysed by L-2,4-diaminobutyrate decarboxylase: LDH80_25485, LDH80_29260.
- 1,3-Diaminopropane <=> 3-Aminopropanal. 1,3-Diaminopropane + Oxygen + H2O <=> 3-Aminopropanal + Ammonia + Hydrogen peroxide (R03139, EC 1.4.3.21). Catalysed by primary-amine oxidase: LDH80_09825.
- Ectoine <=> 5-Hydroxyectoine. Ectoine + 2-Oxoglutarate + Oxygen <=> 5-Hydroxyectoine + Succinate + CO2 (R08050, EC 1.14.11.55). Catalysed by ectoine hydroxylase: thpD (LDH80_05065).
- (S)-4-Hydroxymandelonitrile <=> Dhurrin. Dhurrin + H2O <=> (S)-4-Hydroxymandelonitrile + beta-D-Glucose (R10035, EC 3.2.1.21). Catalysed by beta-glucosidase: LDH80_13710, LDH80_27145; beta-glucosidase: LDH80_06805, LDH80_06980, LDH80_35575, LDH80_38285, LDH80_38315.
- N-Acylsphingosine <=> Glucosylceramide. Glucosylceramide + H2O <=> D-Glucose + N-Acylsphingosine (R01498, EC 3.2.1.45). Catalysed by glucosylceramidase: LDH80_04885.
- Galactosylceramide <=> GM4. Galactosylceramide + N-Acetylneuraminate <=> GM4 + H2O (R04018, EC 3.2.1.18). Catalysed by sialidase-1: LDH80_05465, LDH80_33590.
- Reduced FMN <=> FMN. Reduced FMN + NADP+ <=> FMN + NADPH + H+ (R05706, EC 1.5.1.38). Catalysed by FMN reductase: LDH80_02930, LDH80_20920, LDH80_36530.
- Reduced FMN <=> Prenylated FMNH2. Dimethylallyl phosphate + Reduced FMN <=> Prenylated FMNH2 + Orthophosphate (R11225, EC 2.5.1.129). Catalysed by flavin prenyltransferase: LDH80_22910.
- L-Ribulose 5-phosphate <=> L-Ribulose. ATP + L-Ribulose <=> ADP + L-Ribulose 5-phosphate (R02439, EC 2.7.1.16). Catalysed by L-ribulokinase: araB.
- S-(Hydroxymethyl)glutathione <=> S-Formylglutathione. S-(Hydroxymethyl)glutathione + NAD+ <=> S-Formylglutathione + NADH + H+ (R06983, EC 1.1.1.284). Catalysed by S-(hydroxymethyl)glutathione dehydrogenase / alcohol dehydrogenase: LDH80_27735, LDH80_30870.
- (GalNAc)2 (GlcA)1 (S)2 <=> DWA-2. G12336 + H2O <=> DWA-2 + N-Acetylgalactosamine 4-sulfate (R07825, EC 3.2.1.35). Catalysed by hyaluronoglucosaminidase: LDH80_26000.
- D-Galacturonate <=> D-Galactaro-1,5-lactone. D-Galacturonate + NAD+ <=> D-Galactaro-1,5-lactone + NADH + H+ (R10841, EC 1.1.1.203). Catalysed by uronate dehydrogenase: LDH80_29820.
- Dopamine <=> 3,4-Dihydroxyphenylacetaldehyde. Dopamine + H2O + Oxygen <=> 3,4-Dihydroxyphenylacetaldehyde + Ammonia + Hydrogen peroxide (R04300, EC 1.4.3.21, 1.4.3.4). Catalysed by monoamine oxidase: LDH80_30445; primary-amine oxidase: LDH80_09825.
- 3-Methoxytyramine <=> 3-Methoxy-4-hydroxyphenylacetaldehyde. 3-Methoxytyramine + H2O + Oxygen <=> 3-Methoxy-4-hydroxyphenylacetaldehyde + Hydrogen peroxide + Ammonia (R04890, EC 1.4.3.4). Catalysed by monoamine oxidase: LDH80_30445.
- 5-Oxoproline <=> L-Glutamate. ATP + 5-Oxoproline + 2 H2O <=> ADP + Orthophosphate + L-Glutamate (R00251, EC 3.5.2.9). Catalysed by 5-oxoprolinase (ATP-hydrolysing): LDH80_32540; 5-oxoprolinase (ATP-hydrolysing) subunit A: LDH80_32555.
- Propanoate <=> Propanoyl-CoA. ATP + Propanoate + CoA <=> ADP + Orthophosphate + Propanoyl-CoA (R00920, EC 6.2.1.13). Catalysed by acetate---CoA ligase (ADP-forming): LDH80_11410, LDH80_17385.
- Propanoate <=> Propanoyl-CoA. ATP + Propanoate + CoA <=> AMP + Diphosphate + Propanoyl-CoA (R00925, EC 6.2.1.1). Catalysed by acetyl-CoA synthetase: LDH80_09055, LDH80_09240, acs.
- Propanoate <=> Propanoyl phosphate. ATP + Propanoate <=> ADP + Propanoyl phosphate (R01353, EC 2.7.2.1). Catalysed by acetate kinase: LDH80_13160.
- D-Tagatose 6-phosphate <=> D-Tagatose 1,6-bisphosphate. D-Tagatose 6-phosphate + ATP <=> D-Tagatose 1,6-bisphosphate + ADP (R03236, EC 2.7.1.11). Catalysed by ATP-dependent phosphofructokinase / diphosphate-dependent phosphofructokinase: LDH80_13150, LDH80_33405.
- myo-Inositol 4-phosphate <=> myo-Inositol. myo-Inositol 4-phosphate + H2O <=> myo-Inositol + Orthophosphate (R01186, EC 3.1.3.25). Catalysed by myo-inositol-1(or 4)-monophosphatase: LDH80_11010.
- Glycerone <=> Glycerone phosphate. Phosphoenolpyruvate + Glycerone <=> Pyruvate + Glycerone phosphate (R01012, EC 2.7.1.121). Catalysed by phosphoenolpyruvate---glycerone phosphotransferase subunit DhaK: dhaK (LDH80_34595); phosphoenolpyruvate---glycerone phosphotransferase subunit DhaL: dhaL (LDH80_07095), dhaL (LDH80_34590); phosphoenolpyruvate---glycerone phosphotransferase subunit DhaM: LDH80_34585.
- Agmatine <=> N-Carbamoylputrescine. Agmatine + H2O <=> N-Carbamoylputrescine + Ammonia (R01416, EC 3.5.3.12). Catalysed by agmatine deiminase: LDH80_09160, LDH80_12625.
- 4-Aminobutyraldehyde <=> 4-Aminobutanoate. 4-Aminobutyraldehyde + NADP+ + H2O <=> 4-Aminobutanoate + NADPH + H+ (R01986, EC 1.2.1.3). Catalysed by aldehyde dehydrogenase (NAD+): LDH80_15665, LDH80_22190, LDH80_27555, LDH80_30865.
- 4-Aminobutyraldehyde <=> 4-Aminobutanoate. 4-Aminobutyraldehyde + NAD+ + H2O <=> 4-Aminobutanoate + NADH + H+ (R02549, EC 1.2.1.3). Catalysed by aldehyde dehydrogenase (NAD+): LDH80_15665, LDH80_22190, LDH80_27555, LDH80_30865.
- N-Methylputrescine <=> 1-Methylpyrrolinium. N-Methylputrescine + Oxygen + H+ <=> 1-Methylpyrrolinium + Hydrogen peroxide + Ammonia (R04027, EC 1.4.3.21). Catalysed by primary-amine oxidase: LDH80_09825.
- Putrescine <=> N-Acetylputrescine. Acetyl-CoA + Putrescine <=> CoA + N-Acetylputrescine (R01154, EC 2.3.1.57). Catalysed by diamine N-acetyltransferase: LDH80_18620.
- L-Noradrenaline <=> 3,4-Dihydroxymandelaldehyde. L-Noradrenaline + H2O + Oxygen <=> 3,4-Dihydroxymandelaldehyde + Ammonia + Hydrogen peroxide (R02532, EC 1.4.3.4). Catalysed by monoamine oxidase: LDH80_30445.
- 3,4-Dihydroxymandelaldehyde <=> L-Adrenaline. L-Adrenaline + H2O + Oxygen <=> 3,4-Dihydroxymandelaldehyde + Methylamine + Hydrogen peroxide (R02919, EC 1.4.3.4). Catalysed by monoamine oxidase: LDH80_30445.
- L-Metanephrine <=> 3-Methoxy-4-hydroxyphenylglycolaldehyde. L-Metanephrine + H2O + Oxygen <=> 3-Methoxy-4-hydroxyphenylglycolaldehyde + Hydrogen peroxide + Methylamine (R04894, EC 1.4.3.4). Catalysed by monoamine oxidase: LDH80_30445.
- 3,4-Dihydroxymandelaldehyde <=> 3,4-Dihydroxyphenylethyleneglycol. 3,4-Dihydroxyphenylethyleneglycol + NAD+ <=> 3,4-Dihydroxymandelaldehyde + NADH + H+ (R04880, EC 1.1.1.1). Catalysed by S-(hydroxymethyl)glutathione dehydrogenase / alcohol dehydrogenase: LDH80_27735, LDH80_30870.
- L-Normetanephrine <=> 3-Methoxy-4-hydroxyphenylglycolaldehyde. L-Normetanephrine + H2O + Oxygen <=> 3-Methoxy-4-hydroxyphenylglycolaldehyde + Ammonia + Hydrogen peroxide (R04893, EC 1.4.3.4). Catalysed by monoamine oxidase: LDH80_30445.
- Creatinine <=> N-Methylhydantoin. Creatinine + H2O <=> N-Methylhydantoin + Ammonia (R02922, EC 3.5.4.21). Catalysed by cytosine/creatinine deaminase: LDH80_16940; cytosine/creatinine deaminase: LDH80_22870.
- N-Methylhydantoin <=> N-Carbamoylsarcosine. ATP + N-Methylhydantoin + 2 H2O <=> ADP + Orthophosphate + N-Carbamoylsarcosine (R03187, EC 3.5.2.14). Catalysed by N-methylhydantoinase A: LDH80_03020; N-methylhydantoinase B: LDH80_03025.
- L-Glutamate 5-semialdehyde <=> L-Glutamate. L-Glutamate 5-semialdehyde + NAD+ + H2O <=> L-Glutamate + NADH + H+ (R00245, EC 1.2.1.88). Catalysed by 1-pyrroline-5-carboxylate dehydrogenase: pruA.
- D-Galactose <=> D-Galactonate. D-Galactose + Oxygen + H2O <=> D-Galactonate + Hydrogen peroxide (R01098, EC 1.1.3.9). Catalysed by galactose oxidase: LDH80_07135.
- D-Galactose <=> D-Tagatose (R13545, EC 5.3.1.4). Catalysed by L-arabinose isomerase: araA.
- Raffinose <=> Sucrose. Raffinose + H2O <=> D-Galactose + Sucrose (R01103, EC 3.2.1.22). Catalysed by alpha-galactosidase: LDH80_03510, LDH80_07515.
- Melibiose <=> D-Glucose. Melibiose + H2O <=> D-Galactose + D-Glucose (R01101, EC 3.2.1.22). Catalysed by alpha-galactosidase: LDH80_03510, LDH80_07515.
- D-Gal alpha 1->6D-Gal alpha 1->6D-Glucose <=> D-Galactose. D-Gal alpha 1->6D-Gal alpha 1->6D-Glucose + H2O <=> D-Galactose + Melibiose (R05549, EC 3.2.1.22). Catalysed by alpha-galactosidase: LDH80_03510, LDH80_07515.
- Raffinose <=> Stachyose. Stachyose + H2O <=> Raffinose + D-Galactose (R03634, EC 3.2.1.22). Catalysed by alpha-galactosidase: LDH80_03510, LDH80_07515.
- sn-Glycerol 3-phosphate <=> Glycerol. sn-Glycerol 3-phosphate + H2O <=> Glycerol + Orthophosphate (R00841, EC 3.1.3.21). Catalysed by glycerol-1-phosphatase: LDH80_30390.
- sn-Glycerol 3-phosphate <=> Glycerone phosphate. sn-Glycerol 3-phosphate + NAD+ <=> Glycerone phosphate + NADH + H+ (R00842, EC 1.1.1.94). Catalysed by glycerol-3-phosphate dehydrogenase (NAD(P)+): LDH80_12430.
- sn-Glycerol 3-phosphate <=> Glycerone phosphate. sn-Glycerol 3-phosphate + NADP+ <=> Glycerone phosphate + NADPH + H+ (R00844, EC 1.1.1.94). Catalysed by glycerol-3-phosphate dehydrogenase (NAD(P)+): LDH80_12430.
- sn-Glycerol 3-phosphate <=> Glycerol. ATP + Glycerol <=> ADP + sn-Glycerol 3-phosphate (R00847, EC 2.7.1.30). Catalysed by glycerol kinase: glpK (LDH80_31215).
- sn-Glycerol 3-phosphate <=> Glycerone phosphate. sn-Glycerol 3-phosphate + FAD <=> Glycerone phosphate + FADH2 (R00848, EC 1.1.5.3). Catalysed by glycerol-3-phosphate dehydrogenase: LDH80_16275, LDH80_31210, LDH80_34520, LDH80_36965.
- Acylglycerone phosphate <=> O-Alkylglycerone phosphate. Acylglycerone phosphate + Long-chain alcohol <=> O-Alkylglycerone phosphate + Long-chain acid anion (R04311, EC 2.5.1.26). Catalysed by alkyldihydroxyacetonephosphate synthase: LDH80_36975, LDH80_38525.
- 1,2-Diacyl-sn-glycerol <=> Phosphatidate. ATP + 1,2-Diacyl-sn-glycerol <=> ADP + Phosphatidate (R02240, EC 2.7.1.107). Catalysed by diacylglycerol kinase (ATP): LDH80_31365.
- N-Acetyl-D-glucosamine 6-phosphate <=> D-Glucosamine 6-phosphate. N-Acetyl-D-glucosamine 6-phosphate + H2O <=> D-Glucosamine 6-phosphate + Acetate (R02059, EC 3.5.1.25). Catalysed by N-acetylglucosamine-6-phosphate deacetylase: nagA (LDH80_18395).
- N-Acetyl-D-glucosamine 6-phosphate <=> N-Acetylmuramic acid 6-phosphate. (R)-Lactate + N-Acetyl-D-glucosamine 6-phosphate <=> N-Acetylmuramic acid 6-phosphate + H2O (R08555, EC 4.2.1.126). Catalysed by N-acetylmuramic acid 6-phosphate etherase: murQ (LDH80_18305).
- cis-4-Hydroxy-D-proline <=> 1-Pyrroline-4-hydroxy-2-carboxylate. cis-4-Hydroxy-D-proline + Oxygen <=> 1-Pyrroline-4-hydroxy-2-carboxylate + Hydrogen peroxide (R04221, EC 1.4.3.3). Catalysed by D-amino-acid oxidase: LDH80_07840.
- 1-Aminocyclopropane-1-carboxylate <=> 2-Oxobutanoate. 1-Aminocyclopropane-1-carboxylate + H2O <=> 2-Oxobutanoate + Ammonia (R00997, EC 3.5.99.7). Catalysed by 1-aminocyclopropane-1-carboxylate deaminase: LDH80_13895, LDH80_29795.
- Phytic acid <=> D-myo-Inositol 1,2,4,5,6-pentakisphosphate. Phytic acid + H2O <=> D-myo-Inositol 1,2,4,5,6-pentakisphosphate + Orthophosphate (R03371, EC 3.1.3.8). Catalysed by 3-phytase: LDH80_04715.
- Lactosylceramide <=> Globotriaosylceramide. H2O + Globotriaosylceramide <=> D-Galactose + Lactosylceramide (R05961, EC 3.2.1.22). Catalysed by alpha-galactosidase: LDH80_03510, LDH80_07515.
- Globotriaosylceramide <=> Globoside. H2O + Globoside <=> N-Acetyl-D-galactosamine + Globotriaosylceramide (R05963, EC 3.2.1.52). Catalysed by hexosaminidase: LDH80_00810, LDH80_15875, LDH80_24765, LDH80_25465.
- GM3 <=> GM2. GM2 + H2O <=> GM3 + N-Acetyl-D-galactosamine (R06004, EC 3.2.1.52). Catalysed by hexosaminidase: LDH80_00810, LDH80_15875, LDH80_24765, LDH80_25465.
- Pectate <=> 4-(4-Deoxy-alpha-D-gluc-4-enuronosyl)-D-galacturonate. Pectate <=> 4-(4-Deoxy-alpha-D-gluc-4-enuronosyl)-D-galacturonate + Pectate (R02361, EC 4.2.2.2). Catalysed by pectate lyase: LDH80_27110.
- CDP-diacylglycerol <=> Phosphatidylglycerophosphate. CDP-diacylglycerol + sn-Glycerol 3-phosphate <=> CMP + Phosphatidylglycerophosphate (R01801, EC 2.7.8.5). Catalysed by CDP-diacylglycerol---glycerol-3-phosphate 3-phosphatidyltransferase: pgsA (LDH80_11670).
- CDP-diacylglycerol + Phosphatidylglycerol <=> Cardiolipin. Phosphatidylglycerol + CDP-diacylglycerol <=> Cardiolipin + CMP (R02030, EC 2.7.8.41). Catalysed by cardiolipin synthase (CMP-forming): LDH80_32695.
- D-Glucose 6-phosphate <=> D-Glucose. ATP + D-Glucose <=> ADP + D-Glucose 6-phosphate (R00299, EC 2.7.1.2). Catalysed by glucokinase: LDH80_08765, LDH80_18390, LDH80_28605, LDH80_33875, LDH80_36155.
- D-Glucose 6-phosphate <=> D-Fructose 6-phosphate (R00771, EC 5.3.1.9). Catalysed by glucose-6-phosphate isomerase: pgi.
- D-Glucose 6-phosphate <=> 1D-myo-Inositol 3-phosphate (R07324, EC 5.5.1.4). Catalysed by myo-inositol-1-phosphate synthase: LDH80_08155, LDH80_20250.
- D-Ornithine <=> 5-Amino-2-oxopentanoic acid. D-Ornithine + H2O + Oxygen <=> 5-Amino-2-oxopentanoic acid + Ammonia + Hydrogen peroxide (R02457, EC 1.4.3.3). Catalysed by D-amino-acid oxidase: LDH80_07840.
- D-Ornithine <=> D-Arginine. D-Arginine + H2O <=> D-Ornithine + Urea (R02458, EC 3.5.3.10). Catalysed by guanidinobutyrase / D-arginase: speB (LDH80_25560).
- Lactosylceramide sulfate <=> Gangliotriaosylceramide-II3 sulfate. Gangliotriaosylceramide-II3 sulfate + H2O <=> Lactosylceramide sulfate + N-Acetyl-D-galactosamine (R12963, EC 3.2.1.52). Catalysed by hexosaminidase: LDH80_00810, LDH80_15875, LDH80_24765, LDH80_25465.
- Glutathione <=> Cys-Gly. Glutathione + H2O <=> Cys-Gly + L-Glutamate (R00494, EC 3.4.19.13). Catalysed by gamma-glutamyltranspeptidase / glutathione hydrolase: ggt (LDH80_08700).
- Cys-Gly <=> Glycine + L-Cysteine. Cys-Gly + H2O <=> L-Cysteine + Glycine (R00899, EC 3.4.11.1, 3.4.11.2). Catalysed by leucyl aminopeptidase: LDH80_28335; aminopeptidase N: pepN (LDH80_26045), pepN (LDH80_26100), pepN (LDH80_29255).
- Glutathione <=> (5-L-Glutamyl)-L-amino acid. Glutathione + L-Amino acid <=> Cys-Gly + (5-L-Glutamyl)-L-amino acid (R01262, EC 2.3.2.2). Catalysed by gamma-glutamyltranspeptidase / glutathione hydrolase: ggt.
- R-S-Glutathione <=> R-S-Cysteinylglycine. R-S-Glutathione + H2O <=> R-S-Cysteinylglycine + L-Glutamate (R03916, EC 2.3.2.2). Catalysed by gamma-glutamyltranspeptidase / glutathione hydrolase: ggt.
- R-S-Cysteinylglycine <=> S-Substituted L-cysteine. R-S-Cysteinylglycine + H2O <=> S-Substituted L-cysteine + Glycine (R04951, EC 3.4.11.1, 3.4.11.2). Catalysed by leucyl aminopeptidase: LDH80_28335; aminopeptidase N: pepN.
- Glutathione disulfide <=> Glutathione. Hydrogen peroxide + 2 Glutathione <=> Glutathione disulfide + 2 H2O (R00274, EC 1.11.1.9). Catalysed by glutathione peroxidase: LDH80_33450.
- L-Fucose <=> L-Fucono-1,5-lactone. L-Fucose + NAD+ <=> L-Fucono-1,5-lactone + NADH + H+ (R08926, EC 1.1.1.122). Catalysed by D-threo-aldose 1-dehydrogenase: LDH80_36605, LDH80_37660.
- L-Fucono-1,5-lactone <=> L-Fuconate. L-Fucono-1,5-lactone + H2O <=> L-Fuconate (R10689, EC 3.1.1.120). Catalysed by L-fucono-1,5-lactonase: LDH80_36615.
- Nitroalkane <=> Nitrite. Ethylnitronate + Oxygen + Reduced FMN <=> Acetaldehyde + Nitrite + FMN + H2O (R00025, EC 1.13.12.16). Catalysed by nitronate monooxygenase: LDH80_26535, LDH80_27510.
- Peptide <=> L-Proline. Peptide + H2O <=> L-Proline + Peptide (R00135, EC 3.4.11.5). Catalysed by proline iminopeptidase: pip (LDH80_19590).
- 4-Hydroxy-2-oxoglutarate <=> Glyoxylate. 4-Hydroxy-2-oxoglutarate <=> Pyruvate + Glyoxylate (R00470, EC 4.1.3.42). Catalysed by 2-dehydro-3-deoxyphosphogluconate aldolase / (4S)-4-hydroxy-2-oxoglutarate aldolase: eda.
- L-Asparagine <=> L-Aspartate. L-Asparagine + H2O <=> L-Aspartate + Ammonia (R00485, EC 3.5.1.1). Catalysed by L-asparaginase: LDH80_05035, LDH80_29250.
- Nitrile <=> Ammonia. Nitrile + 2 H2O <=> Carboxylate + Ammonia (R00540, EC 3.5.5.1). Catalysed by nitrilase: LDH80_04045.
- L-Asparagine <=> L-Aspartate. ATP + L-Aspartate + L-Glutamine + H2O <=> AMP + Diphosphate + L-Asparagine + L-Glutamate (R00578, EC 6.3.5.4). Catalysed by asparagine synthase (glutamine-hydrolysing): asnB (LDH80_04775), asnB (LDH80_18025).
- ITP <=> IMP. ITP + H2O <=> IMP + Diphosphate (R00720, EC 3.6.1.66). Catalysed by XTP/dITP diphosphohydrolase: rdgB.
- ITP <=> IDP. ATP + IDP <=> ADP + ITP (R00722, EC 2.7.4.6). Catalysed by nucleoside-diphosphate kinase: ndk.
- Ethanol <=> Acetaldehyde. Ethanol + NADP+ <=> Acetaldehyde + NADPH + H+ (R00746, EC 1.1.1.2). Catalysed by alcohol dehydrogenase (NADP+): LDH80_15525.
- Ethanol <=> Acetaldehyde. Ethanol + NAD+ <=> Acetaldehyde + NADH + H+ (R00754, EC 1.1.1.1). Catalysed by S-(hydroxymethyl)glutathione dehydrogenase / alcohol dehydrogenase: LDH80_27735, LDH80_30870.
- Dolichyl phosphate D-mannose <=> GDP-mannose + Dolichyl phosphate. GDP-mannose + Dolichyl phosphate <=> GDP + Dolichyl phosphate D-mannose (R01009, EC 2.4.1.83). Catalysed by dolichol-phosphate mannosyltransferase: LDH80_32470.
- D-Ribose <=> D-Ribose 5-phosphate. ATP + D-Ribose <=> ADP + D-Ribose 5-phosphate (R01051, EC 2.7.1.15). Catalysed by ribokinase: rbsK (LDH80_29105).
- Butanal <=> Butanoyl-CoA. Butanal + CoA + NAD+ <=> Butanoyl-CoA + NADH + H+ (R01172, EC 1.2.1.10). Catalysed by acetaldehyde dehydrogenase: LDH80_36355.
- 5-Methylcytosine <=> Thymine. 5-Methylcytosine + H2O <=> Thymine + Ammonia (R01411, EC 3.5.4.1). Catalysed by cytosine/creatinine deaminase: LDH80_16940; cytosine/creatinine deaminase: LDH80_22870.
- 1,4-beta-D-Xylan <=> D-Xylose. D-Xylose + 1,4-beta-D-Xylan <=> 1,4-beta-D-Xylan + H2O (R01433, EC 3.2.1.37). Catalysed by xylan 1,4-beta-xylosidase: LDH80_06000.
- D-Xylose <=> D-Xylulose (R01432, EC 5.3.1.5). Catalysed by xylose isomerase: xylA.
- Cob(I)alamin <=> Cobamide coenzyme. ATP + Cob(I)alamin <=> Triphosphate + Cobamide coenzyme (R01492, EC 2.5.1.17). Catalysed by cob(I)alamin adenosyltransferase: LDH80_13360; cob(I)alamin adenosyltransferase: cobO.
- Deoxycytidine <=> dCMP. dCMP + H2O <=> Deoxycytidine + Orthophosphate (R01664, EC 3.1.3.5). Catalysed by 5'-nucleotidase: LDH80_18860; 5'-nucleotidase: LDH80_25260; 5'/3'-nucleotidase: LDH80_13715.
- Pyridoxal <=> Pyridoxine. Pyridoxine + NADP+ <=> Pyridoxal + NADPH + H+ (R01708, EC 1.1.1.65). Catalysed by pyridoxine 4-dehydrogenase: LDH80_21220, LDH80_29170, LDH80_38215.
- Pyridoxal <=> Pyridoxamine. Pyridoxamine + H2O + Oxygen <=> Pyridoxal + Ammonia + Hydrogen peroxide (R01710, EC 1.4.3.5). Catalysed by pyridoxamine 5'-phosphate oxidase: pdxH, LDH80_22955.
- Pyridoxal <=> Pyridoxine. Pyridoxine + Oxygen <=> Pyridoxal + Hydrogen peroxide (R01711, EC 1.4.3.5). Catalysed by pyridoxamine 5'-phosphate oxidase: pdxH, LDH80_22955.
- (R)-S-Lactoylglutathione <=> (R)-Lactate. (R)-S-Lactoylglutathione + H2O <=> Glutathione + (R)-Lactate (R01736, EC 3.1.2.6). Catalysed by hydroxyacylglutathione hydrolase: LDH80_32020, LDH80_37925.
- O-Acetyl-L-homoserine <=> L-Homocysteine. O-Acetyl-L-homoserine + Thiosulfate + Thioredoxin + H+ <=> L-Homocysteine + Sulfite + Thioredoxin disulfide + Acetate (R02026). Catalysed by cystathionine gamma-synthase: LDH80_15495.
- Imidazole-4-acetaldehyde <=> Imidazole-4-acetate. Imidazole-4-acetaldehyde + NAD+ + H2O <=> Imidazole-4-acetate + NADH + H+ (R04065, EC 1.2.1.3). Catalysed by aldehyde dehydrogenase (NAD+): LDH80_15665, LDH80_22190, LDH80_27555, LDH80_30865.
- N-Methylhistamine <=> Methylimidazole acetaldehyde. N-Methylhistamine + H2O + Oxygen <=> Methylimidazole acetaldehyde + Ammonia + Hydrogen peroxide (R04674, EC 1.4.3.4). Catalysed by monoamine oxidase: LDH80_30445.

This pathway is Metabolic pathways - Streptomyces tanashiensis.
KEGG pathway staa01100
